One subsystem of Gut microbiome atlas model msp_1355, a genome-scale metabolic model of Ruminococcaceae bacterium UBA6353 (metagenomic species pangenome msp_1355): 18 reactions.
The model file names no subsystems; reactions are grouped by the subsystem or pathway that their identifiers have in BiGG, VMH, KEGG or MetaCyc, so a group may be only a fragment of its pathway.

1. UDPglucose 4-epimerase, EC 5.1.3.2
   UDP-glucose <=> UDP-galactose  (cytosol)

2. UDP-D-galactopyranose furanomutase, EC 5.4.99.9
   UDP-galactose <=> UDP-D-galacto-1,4-furanose  (cytosol)

3. UDPglucose:alpha-D-galactose-1-phosphate uridylyltransferase, EC 2.7.7.12
   UDP-glucose + D-Galactose 1-phosphate <=> UDP-galactose + Glucose-1-phosphate  (cytosol)

4. Galactosylglycerol galactohydrolase, EC 3.2.1.22
   H2O + Galactosylglycerol => Glycerol + Galactose  (cytosol)

5. ATP:D-galactose 1-phosphotransferase, EC 2.7.1.6
   ATP + Galactose => ADP + D-Galactose 1-phosphate  (cytosol)

6. 1-alpha-D-Galactosyl-myo-inositol galactohydrolase, EC 3.2.1.22
   H2O + Galactinol => Galactose + L-Inositol  (cytosol)

7. Epimelibiose galactohydrolase, EC 3.2.1.22
   H2O + Epimelibiose => Galactose + D-Mannose  (cytosol)

8. Melibiitol galactohydrolase, EC 3.2.1.22
   H2O + Melibiitol => Galactose + Sorbitol  (cytosol)

9. D-Galactonate hydro-lyase, EC 4.2.1.6
   D-Galactonate => H2O + 2-Dehydro-3-deoxy-D-galactonate  (cytosol)

10. ATP:D-tagatose-6-phosphate 1-phosphotransferase, EC 2.7.1.11, 2.7.1.144, 2.7.1.145, 2.7.1.56
   ATP + D-Tagatose 6-phosphate => ADP + D-Tagatose 1,6-biphosphate  (cytosol)

11. ITP:D-Tagatose 6-phosphate 1-phosphotransferase, EC 2.7.1.11
   ITP + D-Tagatose 6-phosphate <=> IDP + D-Tagatose 1,6-biphosphate  (cytosol)

12. CTP:D-Tagatose 6-phosphate 1-phosphotransferase, EC 2.7.1.11
   CTP + D-Tagatose 6-phosphate => CDP + D-Tagatose 1,6-biphosphate  (cytosol)

13. UTP:D-Tagatose 6-phosphate 1-phosphotransferase, EC 2.7.1.11
   UTP + D-Tagatose 6-phosphate => UDP + D-Tagatose 1,6-biphosphate  (cytosol)

14. a-galactosidase (stachyose), EC 3.2.1.22
   H2O + Stachyose => Galactose + Melitose  (cytosol)

15. Raffinose galactohydrolase, EC 3.2.1.22
   H2O + Melitose => Sucrose + Galactose  (cytosol)

16. alpha-D-Glucoside glucohydrolase, EC 3.2.1.20, 3.2.1.26, 3.2.1.48
   H2O + Sucrose => D-Glucose + D-Fructose  (cytosol)

17. rxn03838, EC 3.2.1.22
   H2O + Manninotriose => Galactose + Melibiose  (cytosol)

18. alpha-D-Glucoside glucohydrolase, EC 3.2.1.20, 3.2.1.22
   H2O + Melibiose => D-Glucose + Galactose  (cytosol)

Subsystem: Galactose metabolism